Gut microbiome atlas model msp_0232: Galactose metabolism
Organism: Dorea sp. CAG:317 (metagenomic species pangenome msp_0232)
23 reactions.
The model file names no subsystems; reactions are grouped by the subsystem or pathway that their identifiers have in BiGG, VMH, KEGG or MetaCyc, so a group may be only a fragment of its pathway.

- UDP-glucose <=> UDP-galactose in the cytosol. UDPglucose 4-epimerase (EC 5.1.3.2), no gene assigned.
- UDP-galactose <=> UDP-D-galacto-1,4-furanose in the cytosol. UDP-D-galactopyranose furanomutase (EC 5.4.99.9), no gene assigned.
- UDP-glucose + D-Galactose 1-phosphate <=> UDP-galactose + Glucose-1-phosphate in the cytosol. UDPglucose:alpha-D-galactose-1-phosphate uridylyltransferase (EC 2.7.7.12), no gene assigned.
- H2O + Galactosylglycerol => Glycerol + Galactose in the cytosol. Galactosylglycerol galactohydrolase (EC 3.2.1.22), no gene assigned.
- ATP + Galactose => ADP + D-Galactose 1-phosphate in the cytosol. ATP:D-galactose 1-phosphotransferase (EC 2.7.1.6), no gene assigned.
- H2O + Galactinol => Galactose + L-Inositol in the cytosol. 1-alpha-D-Galactosyl-myo-inositol galactohydrolase (EC 3.2.1.22), no gene assigned.
- H2O + Epimelibiose => Galactose + D-Mannose in the cytosol. Epimelibiose galactohydrolase (EC 3.2.1.22), no gene assigned.
- H2O + Melibiitol => Galactose + Sorbitol in the cytosol. Melibiitol galactohydrolase (EC 3.2.1.22), no gene assigned.
- H2O + Stachyose => Galactose + Melitose in the cytosol. a-galactosidase (stachyose) (EC 3.2.1.22), no gene assigned.
- H2O + Melitose => Sucrose + Galactose in the cytosol. Raffinose galactohydrolase (EC 3.2.1.22), no gene assigned.
- H2O + Sucrose => D-Glucose + D-Fructose in the cytosol. alpha-D-Glucoside glucohydrolase (EC 3.2.1.20, 3.2.1.26, 3.2.1.48), no gene assigned.
- H2O + Melitose => D-Fructose + Melibiose in the cytosol. Raffinose fructohydrolase (EC 3.2.1.26), no gene assigned.
- H2O + Melibiose => D-Glucose + Galactose in the cytosol. alpha-D-Glucoside glucohydrolase (EC 3.2.1.20, 3.2.1.22), no gene assigned.
- H2O + Stachyose => D-Fructose + Manninotriose in the cytosol. Stachyose fructohydrolase (EC 3.2.1.26), no gene assigned.
- H2O + Manninotriose => Galactose + Melibiose in the cytosol. rxn03838 (EC 3.2.1.22), no gene assigned.
- H+ + LACT + Protein N-pros-phosphohistidine => Lactose-6-phosphate + Protein histidine in the cytosol. Protein-N(pai)-phosphohistidine:sugar N(pai)-phosphotransferase (EC 2.7.1.69), no gene assigned.
- H+ + Dulcose + Protein N-pros-phosphohistidine => Galactitol 1-phosphate + Protein histidine in the cytosol. Protein-N(pai)-phosphohistidine:sugar N(pai)-phosphotransferase (EC 2.7.1.69), no gene assigned.
- NAD + Galactitol 1-phosphate <=> NADH + H+ + D-Tagatose 6-phosphate in the cytosol. Galactitol-1-phosphate:NAD oxidoreductase (EC 1.1.1.251), no gene assigned.
- ATP + D-Tagatose 6-phosphate => ADP + D-Tagatose 1,6-biphosphate in the cytosol. ATP:D-tagatose-6-phosphate 1-phosphotransferase (EC 2.7.1.11, 2.7.1.144, 2.7.1.145, 2.7.1.56), no gene assigned.
- D-Tagatose 1,6-biphosphate <=> Glycerone-phosphate + Glyceraldehyde3-phosphate in the cytosol. D-Tagatose 1,6-bisphosphate triosephosphate lyase (EC 4.1.2.40), no gene assigned.
- ITP + D-Tagatose 6-phosphate <=> IDP + D-Tagatose 1,6-biphosphate in the cytosol. ITP:D-Tagatose 6-phosphate 1-phosphotransferase (EC 2.7.1.11), no gene assigned.
- CTP + D-Tagatose 6-phosphate => CDP + D-Tagatose 1,6-biphosphate in the cytosol. CTP:D-Tagatose 6-phosphate 1-phosphotransferase (EC 2.7.1.11), no gene assigned.
- UTP + D-Tagatose 6-phosphate => UDP + D-Tagatose 1,6-biphosphate in the cytosol. UTP:D-Tagatose 6-phosphate 1-phosphotransferase (EC 2.7.1.11), no gene assigned.